Pathway: Porphyrin metabolism - Vibrio sp. MA40-2
KEGG pathway via00860
Organism: Vibrio sp. MA40-2
Derived from the reference map by orthology, which does not show that the pathway is active here.
Only part of this genome's gene assignments is listed here.
Class: Metabolism > Metabolism of cofactors and vitamins

Heme biosynthesis, plants and bacteria, glutamate => heme (module M00121, partly present)
1. L-Glutamate => L-Glutamyl-tRNA(Glu). tRNA(Glu) + L-Glutamate + ATP <=> L-Glutamyl-tRNA(Glu) + Diphosphate + AMP (R05578, EC 6.1.1.17). Catalysed by glutamyl-tRNA synthetase: gltX (ACLKML_15650).
2. L-Glutamyl-tRNA(Glu) => (S)-4-Amino-5-oxopentanoate. L-Glutamyl-tRNA(Glu) + NADPH + H+ <=> (S)-4-Amino-5-oxopentanoate + tRNA(Glu) + NADP+ (R04109, EC 1.2.1.70). Catalysed by glutamyl-tRNA reductase: hemA (ACLKML_15570).
3. (S)-4-Amino-5-oxopentanoate => 5-Aminolevulinate. Reaction R02272.
4. 5-Aminolevulinate => Porphobilinogen. Reaction R00036.
5. Porphobilinogen => Hydroxymethylbilane. 4 Porphobilinogen + H2O <=> Hydroxymethylbilane + 4 Ammonia (R00084, EC 2.5.1.61). Catalysed by hydroxymethylbilane synthase: hemC (ACLKML_12390).
6. Hydroxymethylbilane => Uroporphyrinogen III. Reaction R03165.
7. Uroporphyrinogen III => Coproporphyrinogen III. Uroporphyrinogen III <=> Coproporphyrinogen III + 4 CO2 (R03197, EC 4.1.1.37). Catalysed by uroporphyrinogen decarboxylase: hemE (ACLKML_12730).
8. Coproporphyrinogen III => Protoporphyrinogen IX. Coproporphyrinogen III + 2 S-Adenosyl-L-methionine <=> Protoporphyrinogen IX + 2 CO2 + 2 L-Methionine + 2 5'-Deoxyadenosine (R06895, EC 1.3.98.3). Catalysed by oxygen-independent coproporphyrinogen III oxidase: hemN (ACLKML_11550).
9. Protoporphyrinogen IX => Protoporphyrin. Reaction R03222 or R09489 or R12605.
10. Protoporphyrin => Heme. Reaction R00310.

Further reactions
- Uroporphyrinogen I => Coproporphyrinogen I. Uroporphyrinogen I <=> Coproporphyrinogen I + 4 CO2 (R04972, EC 4.1.1.37). Catalysed by uroporphyrinogen decarboxylase: hemE.
